# De Novo Triacylglycerol Biosynthesis TG(20:0/17:0/22:0) (SMP0108294, PW109336)

Organism: Bos taurus
Category: Metabolic

## Description
A triglyceride (TG, triacylglycerol, TAG, or triacylglyceride) is an ester derived from glycerol and three fatty acids. Triglycerides are the main constituents of body fat in humans and other animals, as well as vegetable fat. They are also present in the blood to enable the bidirectional transference of adipose fat and blood glucose from the liver, and are a major component of human skin oils (Wikipedia). De novo biosynthesis of triglycerides is also known as the phosphatidic acid pathway, and it is mainly associated with the liver and adipose tissue. All membrane-localized enzymes are coloured dark green in the image. First, dihydroxyacetone phosphate (or glycerone phosphate) from glycolysis is used by the cytosolic enzyme glycerol-3-phosphate dehydrogenase [NAD(+)] to synthesize sn-glycerol 3-phosphate. Second, the mitochondrial outer membrane enzyme glycerol-3-phosphate acyltransferase esterifies an acyl-group to the sn-1 position of sn-glycerol 3-phosphate to form 1-acyl-sn-glycerol 3-phosphate (lysophosphatidic acid or LPA). The next three steps are localized to the endoplasmic reticulum membrane. The enzyme 1-acyl-sn-glycerol-3-phosphate acyltransferase converts LPA into phosphatidic acid (1,2-diacyl-sn-glycerol 3-phosphate) by esterifying an acyl-group to the sn-2 position of the glycerol backbone. Next, magnesium-dependent phosphatidate phosphatase catalyzes the conversion of phosphatidic acid into diacylglycerol. Last, the enzyme diacylglycerol O-acyltransferase synthesizes triacylglycerol from diacylglycerol and a fatty acyl-CoA.

## Reactions
1. NADH + Dihydroxyacetone phosphate + Hydrogen Ion => NAD + Glycerol 3-phosphate; catalysed by Glycerol-3-phosphate dehydrogenase [NAD(+)], cytoplasmic (GPD1)
2. Eicosanoyl-CoA + Glycerol 3-phosphate => Coenzyme A + LPA(20:0/0:0); catalysed by Dihydroxyacetone phosphate acyltransferase (GNPAT)
3. Transport: LPA(20:0/0:0) [Mitochondrial Outer Membrane] => LPA(20:0/0:0) [Endoplasmic Reticulum Membrane]
4. LPA(20:0/0:0) + Heptadecanoyl-CoA => Coenzyme A + PA(20:0/17:0); catalysed by 1-acyl-sn-glycerol-3-phosphate acyltransferase alpha (AGPAT1)
5. PA(20:0/17:0) + Water => DG(20:0/17:0/0:0) + Phosphate; catalysed by Lipin 1 (LPIN1)
6. DG(20:0/17:0/0:0) + Docosanoyl-CoA => Coenzyme A + TG(20:0/17:0/22:0); catalysed by Diacylglycerol O-acyltransferase 1 (DGAT1)

## Linked pathways
Glycolysis via Dihydroxyacetone phosphate

## Proteins
Glycerol-3-phosphate dehydrogenase [NAD(+)], cytoplasmic (GPD1, Q5EA88); Dihydroxyacetone phosphate acyltransferase (GNPAT, A4IF87); Lipin 1 (LPIN1, E1BPE8); Diacylglycerol O-acyltransferase 1 (DGAT1, Q8MK44); 1-acyl-sn-glycerol-3-phosphate acyltransferase alpha (AGPAT1, Q95JH2)

## Metabolites
Coenzyme A; DG(20:0/17:0/0:0); Dihydroxyacetone phosphate; Docosanoyl-CoA; Eicosanoyl-CoA; Glycerol 3-phosphate; Heptadecanoyl-CoA; Hydrogen Ion; LPA(20:0/0:0); NAD; NADH; PA(20:0/17:0); Phosphate; TG(20:0/17:0/22:0); Water